anaerobic energy metabolism (invertebrates, cytosol) in Klebsiella pneumoniae subsp. pneumoniae HS11286
Subsystem of Klebsiella_pneumoniae_subsp._pneumoniae_HS11286_Metacyc (JunGeng/Microbiota-D3), a genome-scale metabolic model of Klebsiella pneumoniae subsp. pneumoniae HS11286. It holds 5 reactions and 8 genes.

reaction | equation | compartment | EC | gene rule | PMID
alanine racemase | L-alanine <-> D-alanine | system | 5.1.1.1 | KPHS_02770 or KPHS_33190 | -
alanine aminotransferase;alanine:2-oxoglutarate aminotransferase;alanine transaminase;glutamatemdashpyruvate aminotransferase;L-alanine:2-oxoglutarate aminotransferase | 2-oxoglutarate + L-alanine <-> L-glutamate + pyruvate | system | 2.6.1.2 | KPHS_37480 or KPHS_38050 | -
aspartate aminotransferase;aspartate transaminase | 2-oxoglutarate + L-aspartate <-> L-glutamate + oxaloacetate | system | 2.6.1.1 | KPHS_18360 | -
malate dehydrogenase;malate dehydrogenase (NAD-linked);malate dehydrogenase (NAD) | (S)-malate + NAD+ <-> NADH + oxaloacetate + H+ | system | 1.1.1.37 | KPHS_47750 | -
pyruvate kinase | ADP + phosphoenolpyruvate + H+ -> ATP + pyruvate | system | 2.7.1.40 | KPHS_31180 or KPHS_33900 | -

Genes: KPHS_02770, KPHS_33190, KPHS_37480, KPHS_38050, KPHS_18360, KPHS_31180, KPHS_33900, KPHS_47750